Citric acid cycle in Enterococcus faecium VRE 110
Subsystem of AGORA2 Enterococcus faecium VRE 110, a genome-scale metabolic model of Enterococcus faecium VRE 110, version 2.01. It holds 7 reactions and 6 genes.

- L-malate + NAD+ ⇌ H+ + NADH + Oxaloacetate in the cytosol. Malate Dehydrogenase (EC 1.1.1.299, 1.1.1.37), encoded by 1157473.3.1848_38.peg or 1157473.3.954_38.peg. Rhea 21435; KEGG R00342; MetaNetX MNXR101439.
- ATP + Oxaloacetate ⇌ ADP + CO2 + Phosphoenolpyruvate in the cytosol. phosphoenolpyruvate carboxykinase (EC 4.1.1.49), encoded by SM7_RS06800. MetaNetX MNXR4383.
- L-malate + NAD+ → CO2 + NADH + Pyruvate in the cytosol. malic enzyme (NAD) (EC 1.1.1.38), encoded by SM7_RS13170. MetaNetX MNXR3470.
- Fumarate + Menaquinol 8 → Menaquinone 8 + Succinate in the cytosol. fumarate reductase (EC 1.3.99.1), encoded by 1157473.3.2788_22.peg. MetaNetX MNXR26704.
- FAD + Succinate ⇌ FADH2 + Fumarate in the cytosol. succinate dehydrogenase (EC 1.3.5.2), encoded by SM7_RS06000. MetaNetX MNXR82874.
- 2-Demethylmenaquinol 8 + Fumarate → 2-Demethylmenaquinone 8 + Succinate in the cytosol. fumarate reductase (EC 1.3.99.1), encoded by 1157473.3.2788_22.peg. MetaNetX MNXR69006.
- Fumarate + Ubiquinol-8 → Ubiquinone-8 + Succinate in the cytosol. fumarate reductase (EC 1.3.99.1), no gene assigned.

Genes: 1157473.3.2788_22.peg, 1157473.3.1848_38.peg, 1157473.3.954_38.peg, SM7_RS13170, SM7_RS06800, SM7_RS06000